One subsystem of GCA_051201525.1 (dienerlab/2026_strain_course), a genome-scale metabolic model of an organism or community that the file does not name: 3 reactions and 2 genes.

reaction | equation | compartment | EC | gene rule | PMID
acetyl-CoA:phosphate acetyltransferase | Phosphate + Acetyl-CoA <=> CoA + Acetylphosphate | cytosol | 2.3.1.8 | CP170812_1_2039 | -
ATP:acetate phosphotransferase | ATP + Acetate <=> ADP + Acetylphosphate | cytosol | 2.7.2.1 | CP170812_1_643 | -
ATP:propanoate phosphotransferase | ATP + Propionate <=> ADP + Propionyl phosphate | cytosol | 2.7.2.15, 2.7.2.1 | CP170812_1_643 | -

Subsystem: acetate and ATP formation from acetyl-CoA I